blankName (saracardoso/Metabolic_Models): Carnitine shuttle (endoplasmic reticular)
Organism: Homo sapiens
131 reactions and 7 genes.

1. MAR02780, EC 2.3.1.7
   CoA + O-acetylcarnitine <-> acetyl-CoA + L-carnitine  (endoplasmic reticulum)
   Genes: CRAT
   Evidence: PMID 14598172, 2351134, 6361812, 8132483
   KEGG R02396; MetaNetX MNXR96926

2. MAR02778
   L-carnitine [cytosol] + O-acetylcarnitine [endoplasmic reticulum] <-> L-carnitine [endoplasmic reticulum] + O-acetylcarnitine [cytosol]
   Genes: SLC22A5
   Evidence: PMID 14598172, 18406340, 6361812, 8132483, 1735445, 1988962, 2351134, 2355017, 7892212
   MetaNetX MNXR96898

3. MAR02783
   L-carnitine [cytosol] + malonyl-carnitin [endoplasmic reticulum] <-> L-carnitine [endoplasmic reticulum] + malonyl-carnitin [cytosol]
   Genes: SLC25A20 or SLC25A29
   Evidence: PMID 14598172, 18406340, 6361812, 8132483, 1735445, 1988962, 2351134, 2355017, 7892212
   MetaNetX MNXR105420

4. MAR02785, EC 2.3.1.7
   CoA + malonyl-carnitin <-> L-carnitine + malonyl-CoA  (endoplasmic reticulum)
   Genes: CRAT
   Evidence: PMID 1735445, 1988962, 2355017, 6361812, 7892212
   KEGG R01923; MetaNetX MNXR105343, MNXR107232

5. MAR02794, EC 2.3.1.7
   (9E)-tetradecenoyl-CoA + L-carnitine -> CoA + tetradecenoylcarnitine(5)  (endoplasmic reticulum)
   Genes: CRAT Closed in the default model.

6. MAR02793
   L-carnitine [cytosol] + tetradecenoylcarnitine(5) [endoplasmic reticulum] -> L-carnitine [endoplasmic reticulum] + tetradecenoylcarnitine(5) [cytosol]
   Genes: SLC22A5 Closed in the default model.

7. MAR02796, EC 2.3.1.7
   (7Z)-tetradecenoyl-CoA + L-carnitine -> CoA + tetradecenoylcarnitine(7)  (endoplasmic reticulum)
   Genes: CRAT Closed in the default model.

8. MAR02795
   L-carnitine [cytosol] + tetradecenoylcarnitine(7) [endoplasmic reticulum] -> L-carnitine [endoplasmic reticulum] + tetradecenoylcarnitine(7) [cytosol]
   Genes: SLC22A5 Closed in the default model.

9. MAR02798, EC 2.3.1.7
   5-tetradecenoyl-CoA + L-carnitine -> CoA + tetradecenoylcarnitine(9)  (endoplasmic reticulum)
   Genes: CRAT Closed in the default model.

10. MAR02797
   L-carnitine [cytosol] + tetradecenoylcarnitine(9) [endoplasmic reticulum] -> L-carnitine [endoplasmic reticulum] + tetradecenoylcarnitine(9) [cytosol]
   Genes: SLC22A5 Closed in the default model.

11. MAR02806, EC 2.3.1.7
   7-hexadecenoyl-CoA + L-carnitine -> CoA + hexadecenoylcarnitine(9)  (endoplasmic reticulum)
   Genes: CRAT Closed in the default model.

12. MAR02805
   hexadecenoylcarnitine(9) [endoplasmic reticulum] + L-carnitine [cytosol] -> hexadecenoylcarnitine(9) [cytosol] + L-carnitine [endoplasmic reticulum]
   Genes: SLC22A5 Closed in the default model.

13. MAR02807
   L-carnitine [cytosol] + palmitoleoyl-carnitine [endoplasmic reticulum] <-> L-carnitine [endoplasmic reticulum] + palmitoleoyl-carnitine [cytosol]
   Genes: SLC22A5
   Evidence: PMID 14598172, 18406340, 6361812, 8132483, 1735445, 1988962, 2351134, 2355017, 7892212
   MetaNetX MNXR105418

14. MAR02809, EC 2.3.1.7
   CoA + palmitoleoyl-carnitine <-> L-carnitine + palmitoleoyl-CoA  (endoplasmic reticulum)
   Genes: CRAT
   Evidence: PMID 1735445, 1988962, 2355017, 6361812, 7892212
   KEGG R01923; MetaNetX MNXR107232, MNXR96387

15. MAR02814, EC 2.3.1.7
   (10Z)-heptadecenoyl-CoA + L-carnitine -> CoA + heptadecenoylcarnitine(7)  (endoplasmic reticulum)
   Genes: CRAT Closed in the default model.

16. MAR02813
   heptadecenoylcarnitine(7) [endoplasmic reticulum] + L-carnitine [cytosol] -> heptadecenoylcarnitine(7) [cytosol] + L-carnitine [endoplasmic reticulum]
   Genes: SLC22A5 Closed in the default model.

17. MAR02816, EC 2.3.1.7
   9-heptadecenoyl-CoA + L-carnitine -> CoA + heptadecenoylcarnitine(8)  (endoplasmic reticulum)
   Genes: CRAT Closed in the default model.

18. MAR02815
   heptadecenoylcarnitine(8) [endoplasmic reticulum] + L-carnitine [cytosol] -> heptadecenoylcarnitine(8) [cytosol] + L-carnitine [endoplasmic reticulum]
   Genes: SLC22A5 Closed in the default model.

19. MAR02822, EC 2.3.1.7
   (13Z)-octadecenoyl-CoA + L-carnitine -> CoA + octadecenoylcarnitine(5)  (endoplasmic reticulum)
   Genes: CRAT Closed in the default model.

20. MAR02821
   L-carnitine [cytosol] + octadecenoylcarnitine(5) [endoplasmic reticulum] -> L-carnitine [endoplasmic reticulum] + octadecenoylcarnitine(5) [cytosol]
   Genes: SLC22A5 Closed in the default model.

21. MAR02825
   L-carnitine [endoplasmic reticulum] + L-oleoylcarnitine [cytosol] -> L-carnitine [cytosol] + L-oleoylcarnitine [endoplasmic reticulum]
   Genes: SLC22A5
   Evidence: PMID 14598172, 18406340, 6361812, 8132483, 1735445, 1988962, 2351134, 2355017, 7892212 Closed in the default model.

22. MAR02787
   dodecanoylcarnitine [endoplasmic reticulum] + L-carnitine [cytosol] -> dodecanoylcarnitine [cytosol] + L-carnitine [endoplasmic reticulum]
   Genes: SLC22A5 Closed in the default model.

23. MAR02829
   (9E)-octadecenoylcarnitine [cytosol] + L-carnitine [endoplasmic reticulum] -> (9E)-octadecenoylcarnitine [endoplasmic reticulum] + L-carnitine [cytosol]
   Genes: SLC22A5 Closed in the default model.

24. MAR02830, EC 2.3.1.7
   (9E)-octadecenoylcarnitine + CoA -> (9E)-octadecenoyl-CoA + L-carnitine  (endoplasmic reticulum)
   Genes: CRAT Closed in the default model.

25. MAR02832, EC 2.3.1.7
   (7Z)-octadecenoyl-CoA + L-carnitine -> CoA + octadecenoylcarnitine(11)  (endoplasmic reticulum)
   Genes: CRAT Closed in the default model.

26. MAR02831
   L-carnitine [cytosol] + octadecenoylcarnitine(11) [endoplasmic reticulum] -> L-carnitine [endoplasmic reticulum] + octadecenoylcarnitine(11) [cytosol]
   Genes: SLC22A5 Closed in the default model.

27. MAR02833
   (6Z,9Z)-octadecadienoylcarnitine [cytosol] + L-carnitine [endoplasmic reticulum] -> (6Z,9Z)-octadecadienoylcarnitine [endoplasmic reticulum] + L-carnitine [cytosol]
   Genes: SLC22A5 Closed in the default model.

28. MAR02834, EC 2.3.1.7
   (6Z,9Z)-octadecadienoylcarnitine + CoA -> (6Z,9Z)-octadecadienoyl-CoA + L-carnitine  (endoplasmic reticulum)
   Genes: CRAT Closed in the default model.

29. MAR02840, EC 2.3.1.7
   (11Z)-eicosenoyl-CoA + L-carnitine -> CoA + eicosenoylcarnitine(9)  (endoplasmic reticulum)
   Genes: CRAT Closed in the default model.

30. MAR02839
   eicosenoylcarnitine(9) [endoplasmic reticulum] + L-carnitine [cytosol] -> eicosenoylcarnitine(9) [cytosol] + L-carnitine [endoplasmic reticulum]
   Genes: SLC22A5 Closed in the default model.

31. MAR02842, EC 2.3.1.7
   9-eicosenoyl-CoA + L-carnitine -> CoA + eicosenoylcarnitine(11)  (endoplasmic reticulum)
   Genes: CRAT Closed in the default model.

32. MAR02841
   eicosenoylcarnitine(11) [endoplasmic reticulum] + L-carnitine [cytosol] -> eicosenoylcarnitine(11) [cytosol] + L-carnitine [endoplasmic reticulum]
   Genes: SLC22A5 Closed in the default model.

33. MAR02844, EC 2.3.1.7
   (13Z)-eicosenoyl-CoA + L-carnitine -> CoA + eicosenoylcarnitine(7)  (endoplasmic reticulum)
   Genes: CRAT Closed in the default model.

34. MAR02843
   eicosenoylcarnitine(7) [endoplasmic reticulum] + L-carnitine [cytosol] -> eicosenoylcarnitine(7) [cytosol] + L-carnitine [endoplasmic reticulum]
   Genes: SLC22A5 Closed in the default model.

35. MAR02845
   (8Z,11Z)-eicosadienoylcarnitine [cytosol] + L-carnitine [endoplasmic reticulum] -> (8Z,11Z)-eicosadienoylcarnitine [endoplasmic reticulum] + L-carnitine [cytosol]
   Genes: SLC22A5 Closed in the default model.

36. MAR02789
   L-carnitine [cytosol] + tridecanoylcarnitine [endoplasmic reticulum] -> L-carnitine [endoplasmic reticulum] + tridecanoylcarnitine [cytosol]
   Genes: SLC22A5 Closed in the default model.

37. MAR02846, EC 2.3.1.7
   (8Z,11Z)-eicosadienoyl-CoA + L-carnitine -> (8Z,11Z)-eicosadienoylcarnitine + CoA  (endoplasmic reticulum)
   Genes: CRAT Closed in the default model.

38. MAR02847
   (5Z,8Z,11Z)-eicosatrienoylcarnitine [cytosol] + L-carnitine [endoplasmic reticulum] -> (5Z,8Z,11Z)-eicosatrienoylcarnitine [endoplasmic reticulum] + L-carnitine [cytosol]
   Genes: SLC22A5 Closed in the default model.

39. MAR02791
   L-carnitine [cytosol] + tetradecanoylcarnitine [endoplasmic reticulum] -> L-carnitine [endoplasmic reticulum] + tetradecanoylcarnitine [cytosol]
   Genes: SLC22A5 Closed in the default model.

40. MAR02848, EC 2.3.1.7
   (5Z,8Z,11Z)-eicosatrienoyl-CoA + L-carnitine -> (5Z,8Z,11Z)-eicosatrienoylcarnitine + CoA  (endoplasmic reticulum)
   Genes: CRAT Closed in the default model.

41. MAR02854, EC 2.3.1.7
   (13Z)-docosenoyl-CoA + L-carnitine -> CoA + docosenoylcarnitine  (endoplasmic reticulum)
   Genes: CRAT Closed in the default model.

42. MAR02853
   docosenoylcarnitine [endoplasmic reticulum] + L-carnitine [cytosol] -> docosenoylcarnitine [cytosol] + L-carnitine [endoplasmic reticulum]
   Genes: SLC22A5 Closed in the default model.

43. MAR02856, EC 2.3.1.7
   (11Z)-docosenoyl-CoA + L-carnitine -> CoA + docosenoylcarnitine(11)  (endoplasmic reticulum)
   Genes: CRAT Closed in the default model.

44. MAR02855
   docosenoylcarnitine(11) [endoplasmic reticulum] + L-carnitine [cytosol] -> docosenoylcarnitine(11) [cytosol] + L-carnitine [endoplasmic reticulum]
   Genes: SLC22A5 Closed in the default model.

45. MAR02861
   (6Z,9Z,12Z,15Z)-octadecatetraenoylcarnitine [cytosol] + L-carnitine [endoplasmic reticulum] <-> (6Z,9Z,12Z,15Z)-octadecatetraenoylcarnitine [endoplasmic reticulum] + L-carnitine [cytosol]
   Genes: SLC22A5

46. MAR02862, EC 2.3.1.7
   (6Z,9Z,12Z,15Z)-octadecatetraenoyl-CoA + L-carnitine <-> (6Z,9Z,12Z,15Z)-octadecatetraenoylcarnitine + CoA  (endoplasmic reticulum)
   Genes: CRAT

47. MAR02799
   L-carnitine [cytosol] + pentadecanoylcarnitine [endoplasmic reticulum] -> L-carnitine [endoplasmic reticulum] + pentadecanoylcarnitine [cytosol]
   Genes: SLC22A5 Closed in the default model.

48. MAR02863
   (8Z,11Z,14Z,17Z)-eicosatetraenoylcarnitine [cytosol] + L-carnitine [endoplasmic reticulum] -> (8Z,11Z,14Z,17Z)-eicosatetraenoylcarnitine [endoplasmic reticulum] + L-carnitine [cytosol]
   Genes: SLC22A5 Closed in the default model.

49. MAR02801
   L-carnitine [cytosol] + L-palmitoylcarnitine [endoplasmic reticulum] -> L-carnitine [endoplasmic reticulum] + L-palmitoylcarnitine [cytosol]
   Genes: SLC22A5
   Evidence: PMID 14598172, 18406340, 6361812, 8132483, 1735445, 1988962, 2351134, 2355017, 7892212, 9399886
   MetaNetX MNXR105417 Closed in the default model.

50. MAR02864, EC 2.3.1.7
   (8Z,11Z,14Z,17Z)-eicosatetraenoyl-CoA + L-carnitine -> (8Z,11Z,14Z,17Z)-eicosatetraenoylcarnitine + CoA  (endoplasmic reticulum)
   Genes: CRAT Closed in the default model.

51. MAR02865
   (5Z,8Z,11Z,14Z,17Z)-eicosapentaenoylcarnitine [cytosol] + L-carnitine [endoplasmic reticulum] -> (5Z,8Z,11Z,14Z,17Z)-eicosapentaenoylcarnitine [endoplasmic reticulum] + L-carnitine [cytosol]
   Genes: SLC22A5 Closed in the default model.

52. MAR02811
   heptadecanoylcarnitine [endoplasmic reticulum] + L-carnitine [cytosol] -> heptadecanoylcarnitine [cytosol] + L-carnitine [endoplasmic reticulum]
   Genes: SLC22A5 Closed in the default model.

53. MAR02866, EC 2.3.1.7
   (5Z,8Z,11Z,14Z,17Z)-eicosapentaenoyl-CoA + L-carnitine -> (5Z,8Z,11Z,14Z,17Z)-eicosapentaenoylcarnitine + CoA  (endoplasmic reticulum)
   Genes: CRAT Closed in the default model.

54. MAR02867
   (7Z,10Z,13Z,16Z,19Z)-docosapentaenoylcarnitine [cytosol] + L-carnitine [endoplasmic reticulum] <-> (7Z,10Z,13Z,16Z,19Z)-docosapentaenoylcarnitine [endoplasmic reticulum] + L-carnitine [cytosol]
   Genes: SLC22A5

55. MAR02868, EC 2.3.1.7
   (7Z,10Z,13Z,16Z,19Z)-docosapentaenoyl-CoA + L-carnitine <-> (7Z,10Z,13Z,16Z,19Z)-docosapentaenoylcarnitine + CoA  (endoplasmic reticulum)
   Genes: CRAT

56. MAR02817
   L-carnitine [cytosol] + stearoylcarnitine [endoplasmic reticulum] -> L-carnitine [endoplasmic reticulum] + stearoylcarnitine [cytosol]
   Genes: SLC22A5 Closed in the default model.

57. MAR02869
   docosahexaenoylcarnitine [endoplasmic reticulum] + L-carnitine [cytosol] <-> docosahexaenoylcarnitine [cytosol] + L-carnitine [endoplasmic reticulum]
   Genes: SLC22A5

58. MAR02870, EC 2.3.1.7
   (4Z,7Z,10Z,13Z,16Z,19Z)-docosahexaenoyl-CoA + L-carnitine <-> CoA + docosahexaenoylcarnitine  (endoplasmic reticulum)
   Genes: CRAT

59. MAR02871
   (11Z,14Z,17Z)-eicosatrienoylcarnitine [cytosol] + L-carnitine [endoplasmic reticulum] -> (11Z,14Z,17Z)-eicosatrienoylcarnitine [endoplasmic reticulum] + L-carnitine [cytosol]
   Genes: SLC22A5 Closed in the default model.

60. MAR02823
   L-carnitine [cytosol] + octadecenoylcarnitine(7) [endoplasmic reticulum] -> L-carnitine [endoplasmic reticulum] + octadecenoylcarnitine(7) [cytosol]
   Genes: SLC22A5 Closed in the default model.

61. MAR02872, EC 2.3.1.7
   (11Z,14Z,17Z)-eicosatrienoyl-CoA + L-carnitine -> (11Z,14Z,17Z)-eicosatrienoylcarnitine + CoA  (endoplasmic reticulum)
   Genes: CRAT Closed in the default model.

62. MAR02873
   13,16,19-docosatrienoylcarnitine [cytosol] + L-carnitine [endoplasmic reticulum] -> 13,16,19-docosatrienoylcarnitine [endoplasmic reticulum] + L-carnitine [cytosol]
   Genes: SLC22A5 Closed in the default model.

63. MAR02835
   L-carnitine [cytosol] + nonadecanoylcarnitine [endoplasmic reticulum] -> L-carnitine [endoplasmic reticulum] + nonadecanoylcarnitine [cytosol]
   Genes: SLC22A5 Closed in the default model.

64. MAR02874, EC 2.3.1.7
   13,16,19-docosatrienoyl-CoA + L-carnitine -> 13,16,19-docosatrienoylcarnitine + CoA  (endoplasmic reticulum)
   Genes: CRAT Closed in the default model.

65. MAR02875
   10,13,16,19-docosatetraenoylcarnitine [cytosol] + L-carnitine [endoplasmic reticulum] -> 10,13,16,19-docosatetraenoylcarnitine [endoplasmic reticulum] + L-carnitine [cytosol]
   Genes: SLC22A5 Closed in the default model.

66. MAR02837
   eicosanoylcarnitine [endoplasmic reticulum] + L-carnitine [cytosol] -> eicosanoylcarnitine [cytosol] + L-carnitine [endoplasmic reticulum]
   Genes: SLC22A5 Closed in the default model.

67. MAR02876, EC 2.3.1.7
   10,13,16,19-docosatetraenoyl-CoA + L-carnitine -> 10,13,16,19-docosatetraenoylcarnitine + CoA  (endoplasmic reticulum)
   Genes: CRAT Closed in the default model.

68. MAR02878
   12,15,18,21-tetracosatetraenoylcarnitine [cytosol] + L-carnitine [endoplasmic reticulum] <-> 12,15,18,21-tetracosatetraenoylcarnitine [endoplasmic reticulum] + L-carnitine [cytosol]
   Genes: SLC22A5

69. MAR02879, EC 2.3.1.7
   12,15,18,21-tetracosatetraenoyl-CoA + L-carnitine <-> 12,15,18,21-tetracosatetraenoylcarnitine + CoA  (endoplasmic reticulum)
   Genes: CRAT

70. MAR02849
   heneicosanoylcarnitine [endoplasmic reticulum] + L-carnitine [cytosol] -> heneicosanoylcarnitine [cytosol] + L-carnitine [endoplasmic reticulum]
   Genes: SLC22A5 Closed in the default model.

71. MAR02896
   L-carnitine [cytosol] + ocosatetraenoylcarnitine [endoplasmic reticulum] <-> L-carnitine [endoplasmic reticulum] + ocosatetraenoylcarnitine [cytosol]
   Genes: SLC22A5

72. MAR02897, EC 2.3.1.7
   (7Z,10Z,13Z,16Z)-docosatetraenoyl-CoA + L-carnitine <-> CoA + ocosatetraenoylcarnitine  (endoplasmic reticulum)
   Genes: CRAT

73. MAR02898
   (4Z,7Z,10Z,13Z,16Z)-docosapentaenoylcarnitine [cytosol] + L-carnitine [endoplasmic reticulum] -> (4Z,7Z,10Z,13Z,16Z)-docosapentaenoylcarnitine [endoplasmic reticulum] + L-carnitine [cytosol]
   Genes: SLC22A5 Closed in the default model.

74. MAR02851
   docosanoylcarnitine [endoplasmic reticulum] + L-carnitine [cytosol] -> docosanoylcarnitine [cytosol] + L-carnitine [endoplasmic reticulum]
   Genes: SLC22A5 Closed in the default model.

75. MAR02899, EC 2.3.1.7
   (4Z,7Z,10Z,13Z,16Z)-docosapentaenoyl-CoA + L-carnitine -> (4Z,7Z,10Z,13Z,16Z)-docosapentaenoylcarnitine + CoA  (endoplasmic reticulum)
   Genes: CRAT Closed in the default model.

76. MAR02900
   eicosadienoylcarnitine [endoplasmic reticulum] + L-carnitine [cytosol] <-> eicosadienoylcarnitine [cytosol] + L-carnitine [endoplasmic reticulum]
   Genes: SLC22A5

77. MAR02901, EC 2.3.1.7
   (11Z,14Z)-eicosadienoyl-CoA + L-carnitine <-> CoA + eicosadienoylcarnitine  (endoplasmic reticulum)
   Genes: CRAT

78. MAR02902
   (13Z,16Z)-docosadienoylcarnitine [cytosol] + L-carnitine [endoplasmic reticulum] -> (13Z,16Z)-docosadienoylcarnitine [endoplasmic reticulum] + L-carnitine [cytosol]
   Genes: SLC22A5 Closed in the default model.

79. MAR02857
   L-carnitine [cytosol] + octadecatrienoylcarnitine [endoplasmic reticulum] -> L-carnitine [endoplasmic reticulum] + octadecatrienoylcarnitine [cytosol]
   Genes: SLC22A5 Closed in the default model.

80. MAR02903, EC 2.3.1.7
   (13Z,16Z)-docosadienoyl-CoA + L-carnitine -> (13Z,16Z)-docosadienoylcarnitine + CoA + H+  (endoplasmic reticulum)
   Genes: CRAT Closed in the default model.

81. MAR02904
   10,13,16-docosatrienoylcarnitine [cytosol] + L-carnitine [endoplasmic reticulum] <-> 10,13,16-docosatrienoylcarnitine [endoplasmic reticulum] + L-carnitine [cytosol]
   Genes: SLC22A5

82. MAR02905, EC 2.3.1.7
   10,13,16-docosatrienoyl-CoA + L-carnitine <-> 10,13,16-docosatrienoylcarnitine + CoA  (endoplasmic reticulum)
   Genes: CRAT

83. MAR02880
   L-carnitine [cytosol] + linoleic-carnitine [endoplasmic reticulum] -> L-carnitine [endoplasmic reticulum] + linoleic-carnitine [cytosol]
   Genes: SLC22A5
   MetaNetX MNXR105419 Closed in the default model.

84. MAR02913
   (15Z)-tetracosenoylcarnitine [cytosol] + L-carnitine [endoplasmic reticulum] <-> (15Z)-tetracosenoylcarnitine [endoplasmic reticulum] + L-carnitine [cytosol]
   Genes: SLC22A5

85. MAR02914, EC 2.3.1.7
   (15Z)-tetracosenoyl-CoA + L-carnitine <-> (15Z)-tetracosenoylcarnitine + CoA  (endoplasmic reticulum)
   Genes: CRAT

86. MAR02884
   gamma-linolenoylcarnitine [endoplasmic reticulum] + L-carnitine [cytosol] -> gamma-linolenoylcarnitine [cytosol] + L-carnitine [endoplasmic reticulum]
   Genes: SLC22A5 Closed in the default model.

87. MAR02922
   (9Z,12Z,15Z,18Z,21Z)-tetracosapentaenoylcarnitine [cytosol] + L-carnitine [endoplasmic reticulum] -> (9Z,12Z,15Z,18Z,21Z)-tetracosapentaenoylcarnitine [endoplasmic reticulum] + L-carnitine [cytosol]
   Genes: SLC22A5 Closed in the default model.

88. MAR02888
   eicosatrienoylcarnitine [endoplasmic reticulum] + L-carnitine [cytosol] -> eicosatrienoylcarnitine [cytosol] + L-carnitine [endoplasmic reticulum]
   Genes: SLC22A5 Closed in the default model.

89. MAR02923, EC 2.3.1.7
   (9Z,12Z,15Z,18Z,21Z)-tetracosapentaenoyl-CoA + L-carnitine -> (9Z,12Z,15Z,18Z,21Z)-tetracosapentaenoylcarnitine + CoA  (endoplasmic reticulum)
   Genes: CRAT Closed in the default model.

90. MAR02925
   (9Z,12Z,15Z,18Z)-tetracosatetraenoylcarnitine [cytosol] + L-carnitine [endoplasmic reticulum] -> (9Z,12Z,15Z,18Z)-tetracosatetraenoylcarnitine [endoplasmic reticulum] + L-carnitine [cytosol]
   Genes: SLC22A5 Closed in the default model.

91. MAR02892
   arachidonyl-carnitine [endoplasmic reticulum] + L-carnitine [cytosol] -> arachidonyl-carnitine [cytosol] + L-carnitine [endoplasmic reticulum]
   Genes: SLC22A5
   MetaNetX MNXR105421 Closed in the default model.

92. MAR02926, EC 2.3.1.7
   (9Z,12Z,15Z,18Z)-tetracosatetraenoyl-CoA + L-carnitine -> (9Z,12Z,15Z,18Z)-tetracosatetraenoylcarnitine + CoA  (endoplasmic reticulum)
   Genes: CRAT Closed in the default model.

93. MAR02928
   (6Z,9Z,12Z,15Z,18Z)-tetracosapentaenoylcarnitine [cytosol] + L-carnitine [endoplasmic reticulum] -> (6Z,9Z,12Z,15Z,18Z)-tetracosapentaenoylcarnitine [endoplasmic reticulum] + L-carnitine [cytosol]
   Genes: SLC22A5 Closed in the default model.

94. MAR02907
   L-carnitine [cytosol] + tricosanoylcarnitine [endoplasmic reticulum] -> L-carnitine [endoplasmic reticulum] + tricosanoylcarnitine [cytosol]
   Genes: SLC22A5 Closed in the default model.

95. MAR02929, EC 2.3.1.7
   (6Z,9Z,12Z,15Z,18Z)-tetracosapentaenoyl-CoA + L-carnitine -> (6Z,9Z,12Z,15Z,18Z)-tetracosapentaenoylcarnitine + CoA  (endoplasmic reticulum)
   Genes: CRAT Closed in the default model.

96. MAR02931
   (6Z,9Z,12Z,15Z,18Z,21Z)-tetracosahexaenoylcarnitine [cytosol] + L-carnitine [endoplasmic reticulum] -> (6Z,9Z,12Z,15Z,18Z,21Z)-tetracosahexaenoylcarnitine [endoplasmic reticulum] + L-carnitine [cytosol]
   Genes: SLC22A5 Closed in the default model.

97. MAR02910
   L-carnitine [cytosol] + tetracosanoylcarnitine [endoplasmic reticulum] -> L-carnitine [endoplasmic reticulum] + tetracosanoylcarnitine [cytosol]
   Genes: SLC22A5 Closed in the default model.

98. MAR02932, EC 2.3.1.7
   (6Z,9Z,12Z,15Z,18Z,21Z)-tetracosahexaenoyl-CoA + L-carnitine -> (6Z,9Z,12Z,15Z,18Z,21Z)-tetracosahexaenoylcarnitine + CoA  (endoplasmic reticulum)
   Genes: CRAT Closed in the default model.

99. MAR02909, EC 2.3.1.21
   CoA + tetracosanoylcarnitine -> L-carnitine + tetracosanoyl-CoA  (cytosol)
   Genes: CPT1A or CPT1C or CPT1B Closed in the default model.

100. MAR02912, EC 2.3.1.21
   (15Z)-tetracosenoyl-CoA + L-carnitine <-> (15Z)-tetracosenoylcarnitine + CoA  (cytosol)
   Genes: CPT1A or CPT1C or CPT1B

101. MAR02916
   hexacosanoylcarnitine [endoplasmic reticulum] + L-carnitine [cytosol] -> hexacosanoylcarnitine [cytosol] + L-carnitine [endoplasmic reticulum]
   Genes: SLC22A5 Closed in the default model.

102. MAR02915, EC 2.3.1.21
   CoA + hexacosanoylcarnitine -> hexacosanoyl-CoA + L-carnitine  (cytosol)
   Genes: CPT1A or CPT1C or CPT1B Closed in the default model.

103. MAR02919
   hexacosenoylcarnitine [endoplasmic reticulum] + L-carnitine [cytosol] -> hexacosenoylcarnitine [cytosol] + L-carnitine [endoplasmic reticulum]
   Genes: SLC22A5 Closed in the default model.

104. MAR02918, EC 2.3.1.21
   CoA + hexacosenoylcarnitine -> hexacosenoyl-CoA + L-carnitine  (cytosol)
   Genes: CPT1A or CPT1C or CPT1B Closed in the default model.

105. MAR02921, EC 2.3.1.21
   (9Z,12Z,15Z,18Z,21Z)-tetracosapentaenoyl-CoA + L-carnitine <-> (9Z,12Z,15Z,18Z,21Z)-tetracosapentaenoylcarnitine + CoA  (cytosol)
   Genes: CPT1A or CPT1C or CPT1B

106. MAR02924, EC 2.3.1.21
   (9Z,12Z,15Z,18Z)-tetracosatetraenoyl-CoA + L-carnitine <-> (9Z,12Z,15Z,18Z)-tetracosatetraenoylcarnitine + CoA  (cytosol)
   Genes: CPT1A or CPT1C or CPT1B

107. MAR02927, EC 2.3.1.21
   (6Z,9Z,12Z,15Z,18Z)-tetracosapentaenoyl-CoA + L-carnitine <-> (6Z,9Z,12Z,15Z,18Z)-tetracosapentaenoylcarnitine + CoA  (cytosol)
   Genes: CPT1A or CPT1C or CPT1B

108. MAR02930, EC 2.3.1.21
   (6Z,9Z,12Z,15Z,18Z,21Z)-tetracosahexaenoyl-CoA + L-carnitine -> (6Z,9Z,12Z,15Z,18Z,21Z)-tetracosahexaenoylcarnitine + CoA  (cytosol)
   Genes: CPT1A or CPT1C or CPT1B Closed in the default model.

109. MAR02906, EC 2.3.1.21
   CoA + tricosanoylcarnitine -> L-carnitine + tricosanoyl-CoA  (cytosol)
   Genes: CPT1A or CPT1C or CPT1B Closed in the default model.

110. MAR02827, EC 2.3.1.7
   CoA + L-oleoylcarnitine -> L-carnitine + oleoyl-CoA  (endoplasmic reticulum)
   Genes: CRAT
   Evidence: PMID 1735445, 1988962, 2355017, 6361812, 7892212 Closed in the default model.

111. MAR02788, EC 2.3.1.7
   CoA + dodecanoylcarnitine -> lauroyl-CoA + L-carnitine  (endoplasmic reticulum)
   Genes: CRAT Closed in the default model.

112. MAR02790, EC 2.3.1.7
   CoA + tridecanoylcarnitine -> L-carnitine + tridecanoyl-CoA  (endoplasmic reticulum)
   Genes: CRAT Closed in the default model.

113. MAR02792, EC 2.3.1.7
   CoA + tetradecanoylcarnitine -> L-carnitine + myristoyl-CoA  (endoplasmic reticulum)
   Genes: CRAT Closed in the default model.

114. MAR02800, EC 2.3.1.7
   CoA + pentadecanoylcarnitine -> L-carnitine + pentadecanoyl-CoA  (endoplasmic reticulum)
   Genes: CRAT Closed in the default model.

115. MAR02803, EC 2.3.1.7
   CoA + L-palmitoylcarnitine -> L-carnitine + palmitoyl-CoA  (endoplasmic reticulum)
   Genes: CRAT
   Evidence: PMID 1735445, 1988962, 2355017, 6361812, 7892212, 7711730
   KEGG R01923; MetaNetX MNXR107232, MNXR96384 Closed in the default model.

116. MAR02812, EC 2.3.1.7
   CoA + heptadecanoylcarnitine -> heptadecanoyl-CoA + L-carnitine  (endoplasmic reticulum)
   Genes: CRAT Closed in the default model.

117. MAR02819, EC 2.3.1.7
   CoA + stearoylcarnitine -> L-carnitine + stearoyl-CoA  (endoplasmic reticulum)
   Genes: CRAT Closed in the default model.

118. MAR02824, EC 2.3.1.7
   CoA + octadecenoylcarnitine(7) -> cis-vaccenoyl-CoA + L-carnitine  (endoplasmic reticulum)
   Genes: CRAT Closed in the default model.

119. MAR02836, EC 2.3.1.7
   CoA + nonadecanoylcarnitine -> L-carnitine + nonadecanoyl-CoA  (endoplasmic reticulum)
   Genes: CRAT Closed in the default model.

120. MAR02838, EC 2.3.1.7
   CoA + eicosanoylcarnitine -> eicosanoyl-CoA + L-carnitine  (endoplasmic reticulum)
   Genes: CRAT Closed in the default model.

121. MAR02850, EC 2.3.1.7
   CoA + heneicosanoylcarnitine -> heneicosanoyl-CoA + L-carnitine  (endoplasmic reticulum)
   Genes: CRAT Closed in the default model.

122. MAR02852, EC 2.3.1.7
   CoA + docosanoylcarnitine -> docosanoyl-CoA + L-carnitine  (endoplasmic reticulum)
   Genes: CRAT Closed in the default model.

123. MAR02859, EC 2.3.1.7
   CoA + octadecatrienoylcarnitine -> L-carnitine + linolenoyl-CoA  (endoplasmic reticulum)
   Genes: CRAT Closed in the default model.

124. MAR02882, EC 2.3.1.7
   CoA + linoleic-carnitine -> L-carnitine + linoleoyl-CoA  (endoplasmic reticulum)
   Genes: CRAT
   KEGG R01923; MetaNetX MNXR101105, MNXR107232 Closed in the default model.

125. MAR02886, EC 2.3.1.7
   CoA + gamma-linolenoylcarnitine -> gamma-linolenoyl-CoA + L-carnitine  (endoplasmic reticulum)
   Genes: CRAT Closed in the default model.

126. MAR02890, EC 2.3.1.7
   CoA + eicosatrienoylcarnitine -> dihomo-gamma-linolenoyl-CoA + L-carnitine  (endoplasmic reticulum)
   Genes: CRAT Closed in the default model.

127. MAR02894, EC 2.3.1.7
   arachidonyl-carnitine + CoA -> arachidonyl-CoA + L-carnitine  (endoplasmic reticulum)
   Genes: CRAT
   KEGG R01923; MetaNetX MNXR107232, MNXR96400 Closed in the default model.

128. MAR02908, EC 2.3.1.7
   CoA + tricosanoylcarnitine -> L-carnitine + tricosanoyl-CoA  (endoplasmic reticulum)
   Genes: CRAT Closed in the default model.

129. MAR02911, EC 2.3.1.7
   CoA + tetracosanoylcarnitine -> L-carnitine + tetracosanoyl-CoA  (endoplasmic reticulum)
   Genes: CRAT Closed in the default model.

130. MAR02917, EC 2.3.1.7
   CoA + hexacosanoylcarnitine -> hexacosanoyl-CoA + L-carnitine  (endoplasmic reticulum)
   Genes: CRAT Closed in the default model.

131. MAR02920, EC 2.3.1.7
   CoA + hexacosenoylcarnitine -> hexacosenoyl-CoA + L-carnitine  (endoplasmic reticulum)
   Genes: CRAT Closed in the default model.

Genes: SLC22A5, CRAT, SLC25A20, SLC25A29, CPT1A, CPT1C, CPT1B